DNA replication - Brevibacterium sp. JSBI002
KEGG pathway brej03030
Organism: Brevibacterium sp. JSBI002 (Prokaryotes > Bacteria > Actinomycetota > Brevibacterium)
Derived from the reference map by orthology, which does not show that the pathway is active here.
Only part of this genome's gene assignments is listed here.
Class: Genetic Information Processing > Replication and repair

A complex network of interacting proteins and enzymes is required for DNA replication. Generally, DNA replication follows a multistep enzymatic pathway. At the DNA replication fork, a DNA helicase (DnaB or MCM complex) precedes the DNA synthetic machinery and unwinds the duplex parental DNA in cooperation with the SSB or RPA. On the leading strand, replication occurs continuously in a 5 to 3 direction, whereas on the lagging strand, DNA replication occurs discontinuously by synthesis and joining of short Okazaki fragments. In prokaryotes, the leading strand replication apparatus consists of a DNA polymerase (pol III core), a sliding clamp (beta), and a clamp loader (gamma delta complex). The DNA primase (DnaG) is needed to form RNA primers. Normally, during replication of the lagging-strand DNA template, an RNA primer is removed either by an RNase H or by the 5 to 3 exonuclease activity of DNA pol I, and the DNA ligase joins the Okazaki fragments. In eukaryotes, three DNA polymerases (alpha, delta, and epsilon) have been identified. DNA primase forms a permanent complex with DNA polymerase alpha. PCNA and RFC function as a clamp and a clamp loader. FEN 1 and RNase H1 remove the RNA from the Okazaki fragments and DNA ligase I joins the DNA.

## Genes
* ligA (LJ362_11730): DNA ligase (NAD+) [K01972; EC 6.5.1.2]
* dnaB (LJ362_16670): replicative DNA helicase [K02314; EC 5.6.2.3]
* dnaG (LJ362_09465): DNA primase [K02316; EC 2.7.7.101]
* polA (LJ362_08925): DNA polymerase I [K02335; EC 2.7.7.7]
* dnaE (LJ362_09915): DNA polymerase III subunit alpha [K02337; EC 2.7.7.7]
* dnaN (LJ362_00010): DNA polymerase III subunit beta [K02338; EC 2.7.7.7]
* holA (LJ362_09380): DNA polymerase III subunit delta [K02340; EC 2.7.7.7]
